One subsystem of AGORA2 Bacteroides faecis MAJ27, a genome-scale metabolic model of Bacteroides faecis MAJ27, version 2.01: 3 reactions and 5 genes.

- (R)-Acetoin + Coenzyme A + Nicotinamide adenine dinucleotide ⇌ Acetaldehyde + Acetyl-CoA + proton + Nicotinamide adenine dinucleotide - reduced in the cytosol. acetoin dehydrogenase complex (EC 2.3.1.190), encoded by g.23927.CDS.2543 and g.23927.CDS.2079 and g.23927.CDS.1942 and g.23927.CDS.2079.
- ATP + Butyrate ⇌ ADP + Butanoyl phosphate in the cytosol. Butyrate kinase, reversible (EC 2.7.2.7), encoded by g.23927.CDS.921.
- Butanoyl-CoA + hydrogenphosphate ⇌ Butanoyl phosphate + Coenzyme A in the cytosol. Phosphate butyryltransferase (EC 2.3.1.19), encoded by g.23927.CDS.906.

Subsystem: Butanoate metabolism